A KEGG organism pathway
Organism: Micromonospora sp. B006 (Prokaryotes > Bacteria > Actinomycetota > Micromonospora)
Genes are placed on KEGG's reference pathway by orthology. The organism may not use every step.

Reaction sequence 1
1. D-Fructose 6-phosphate => D-Glucosamine 6-phosphate. L-Glutamine + D-Fructose 6-phosphate <=> L-Glutamate + D-Glucosamine 6-phosphate (R00768, EC 2.6.1.16). Catalysed by glutamine---fructose-6-phosphate transaminase (isomerizing): MicB006_4462, MicB006_4261.
2. D-Glucosamine 6-phosphate <=> alpha-D-Glucosamine 1-phosphate. alpha-D-Glucosamine 1-phosphate <=> D-Glucosamine 6-phosphate (R02060, EC 5.4.2.10). Catalysed by phosphoglucosamine mutase: MicB006_4468.
3. alpha-D-Glucosamine 1-phosphate => N-Acetyl-alpha-D-glucosamine 1-phosphate. Acetyl-CoA + alpha-D-Glucosamine 1-phosphate <=> CoA + N-Acetyl-alpha-D-glucosamine 1-phosphate (R05332, EC 2.3.1.157). Catalysed by bifunctional UDP-N-acetylglucosamine pyrophosphorylase / glucosamine-1-phosphate N-acetyltransferase: MicB006_0787.
4. N-Acetyl-alpha-D-glucosamine 1-phosphate => UDP-N-acetyl-alpha-D-glucosamine. UTP + N-Acetyl-alpha-D-glucosamine 1-phosphate <=> Diphosphate + UDP-N-acetyl-alpha-D-glucosamine (R00416, EC 2.7.7.23). Catalysed by bifunctional UDP-N-acetylglucosamine pyrophosphorylase / glucosamine-1-phosphate N-acetyltransferase: MicB006_0787.
5. UDP-N-acetyl-alpha-D-glucosamine => UDP-N-acetyl-3-(1-carboxyvinyl)-D-glucosamine. Phosphoenolpyruvate + UDP-N-acetyl-alpha-D-glucosamine <=> UDP-N-acetyl-3-(1-carboxyvinyl)-D-glucosamine + Orthophosphate (R00660, EC 2.5.1.7). Catalysed by UDP-N-acetylglucosamine 1-carboxyvinyltransferase: MicB006_3581, MicB006_4143.
6. UDP-N-acetyl-3-(1-carboxyvinyl)-D-glucosamine => UDP-N-acetylmuramate. UDP-N-acetylmuramate + NAD+ <=> UDP-N-acetyl-3-(1-carboxyvinyl)-D-glucosamine + NADH + H+ (R03191, EC 1.3.1.98). Catalysed by UDP-N-acetylmuramate dehydrogenase: MicB006_1733. Alternatively: UDP-N-acetylmuramate + NADP+ <=> UDP-N-acetyl-3-(1-carboxyvinyl)-D-glucosamine + NADPH + H+ (R03192, EC 1.3.1.98). Catalysed by UDP-N-acetylmuramate dehydrogenase: MicB006_1733.

Reaction sequence 2
1. alpha-D-Glucose => alpha-D-Glucose 6-phosphate. ATP + alpha-D-Glucose <=> ADP + alpha-D-Glucose 6-phosphate (R01786, EC 2.7.1.2). Catalysed by glucokinase: MicB006_3545, MicB006_1829, MicB006_5784, MicB006_1363. Alternatively: Polyphosphate + alpha-D-Glucose <=> Polyphosphate + alpha-D-Glucose 6-phosphate (R02189, EC 2.7.1.63). Catalysed by polyphosphate glucokinase: MicB006_4631.
2. alpha-D-Glucose 6-phosphate <=> D-Glucose 1-phosphate. D-Glucose 1-phosphate <=> alpha-D-Glucose 6-phosphate (R00959, EC 5.4.2.2). Catalysed by phosphoglucomutase: MicB006_5176.
3. D-Glucose 1-phosphate <=> UDP-glucose. UTP + D-Glucose 1-phosphate <=> Diphosphate + UDP-glucose (R00289, EC 2.7.7.9). Catalysed by UTP--glucose-1-phosphate uridylyltransferase: MicB006_0745.

Reaction sequence 3
1. D-Fructose 6-phosphate <=> D-Mannose 6-phosphate. D-Mannose 6-phosphate <=> D-Fructose 6-phosphate (R00772, EC 5.3.1.8). Catalysed by mannose-6-phosphate isomerase: MicB006_1042; glucose/mannose-6-phosphate isomerase: MicB006_1040.
2. D-Mannose 6-phosphate <=> D-Mannose 1-phosphate (R01818, EC 5.4.2.8). Catalysed by phosphomannomutase: MicB006_0845.
3. D-Mannose 1-phosphate <=> GDP-mannose. GTP + D-Mannose 1-phosphate <=> Diphosphate + GDP-mannose (R00885, EC 2.7.7.13). Catalysed by mannose-1-phosphate guanylyltransferase: MicB006_0994.

Reaction sequence 4
1. alpha-D-Galactose => alpha-D-Galactose 1-phosphate. ATP + alpha-D-Galactose <=> ADP + alpha-D-Galactose 1-phosphate (R01092, EC 2.7.1.6). Catalysed by galactokinase: MicB006_0794.
2. alpha-D-Galactose 1-phosphate <=> UDP-alpha-D-galactose. UDP-glucose + alpha-D-Galactose 1-phosphate <=> D-Glucose 1-phosphate + UDP-alpha-D-galactose (R00955, EC 2.7.7.12). Catalysed by UDPglucose--hexose-1-phosphate uridylyltransferase: MicB006_4388.

Reaction sequence 5 (genes listed for only part of it)
1. 1,6-Anhydro-N-acetyl-beta-muramate => N-Acetylmuramic acid 6-phosphate. ATP + 1,6-Anhydro-N-acetyl-beta-muramate + H2O <=> ADP + N-Acetylmuramic acid 6-phosphate (R12755, EC 2.7.1.170). Catalysed by anhydro-N-acetylmuramic acid kinase: MicB006_1630.
2. N-Acetylmuramic acid 6-phosphate => N-Acetylmuramate. Reaction R11785. No gene is listed for this step.
3. N-Acetylmuramate => N-Acetylmuramic acid alpha-1-phosphate. Reaction R11024. No gene is listed for this step.
4. N-Acetylmuramic acid alpha-1-phosphate => UDP-N-acetylmuramate. N-Acetylmuramic acid alpha-1-phosphate + UTP <=> UDP-N-acetylmuramate + Diphosphate (R11025, EC 2.7.7.99). Catalysed by N-acetyl-alpha-D-muramate 1-phosphate uridylyltransferase: MicB006_3560.

Further reactions
- UDP-glucose => UDP-glucuronate. UDP-glucose + H2O + 2 NAD+ <=> UDP-glucuronate + 2 NADH + 2 H+ (R00286, EC 1.1.1.22). Catalysed by UDPglucose 6-dehydrogenase: MicB006_0987.
- UDP-glucose <=> UDP-alpha-D-galactose (R00291, EC 5.1.3.2). Catalysed by UDP-glucose 4-epimerase: MicB006_4663, MicB006_0795, MicB006_6136, MicB006_0308.
- UDP-N-acetyl-alpha-D-glucosamine <=> UDP-N-acetyl-D-mannosamine (R00420, EC 5.1.3.14). Catalysed by UDP-N-acetylglucosamine 2-epimerase (non-hydrolysing): MicB006_5149.
- Chitin => N-Acetyl-D-glucosamine. Chitin + H2O <=> N-Acetyl-D-glucosamine + Chitin (R01206, EC 3.2.1.14). Catalysed by chitinase: MicB006_3513, MicB006_5099.
- N-Acetyl-D-mannosamine 6-phosphate <=> N-Acetyl-D-glucosamine 6-phosphate. N-Acetyl-D-glucosamine 6-phosphate <=> N-Acetyl-D-mannosamine 6-phosphate (R02087, EC 5.1.3.9). Catalysed by N-acylglucosamine-6-phosphate 2-epimerase: MicB006_5785.
- N-Acetyl-D-glucosamine 6-phosphate => D-Glucosamine 6-phosphate. N-Acetyl-D-glucosamine 6-phosphate + H2O <=> D-Glucosamine 6-phosphate + Acetate (R02059, EC 3.5.1.25). Catalysed by N-acetylglucosamine-6-phosphate deacetylase: MicB006_1830.
- Chitin => Chitobiose. Chitin + H2O <=> Chitobiose + Chitin (R02334, EC 3.2.1.14). Catalysed by chitinase: MicB006_3513, MicB006_5099.
- Chitobiose => N-Acetyl-D-glucosamine. Chitobiose + H2O <=> 2 N-Acetyl-D-glucosamine (R00022, EC 3.2.1.52). Catalysed by beta-N-acetylhexosaminidase: MicB006_3727, MicB006_5297, MicB006_1265; hexosaminidase: MicB006_3832.
- N-Acetylmuramic acid 6-phosphate <=> N-Acetyl-D-glucosamine 6-phosphate. (R)-Lactate + N-Acetyl-D-glucosamine 6-phosphate <=> N-Acetylmuramic acid 6-phosphate + H2O (R08555, EC 4.2.1.126). Catalysed by N-acetylmuramic acid 6-phosphate etherase: MicB006_4048.
- alpha-D-Glucose 6-phosphate <=> beta-D-Fructose 6-phosphate (R02740, EC 5.3.1.9). Catalysed by glucose-6-phosphate isomerase: MicB006_2650, MicB006_3320; glucose/mannose-6-phosphate isomerase: MicB006_1040.
- alpha-D-Glucose 6-phosphate <=> D-Fructose 6-phosphate (R13199, EC 5.3.1.9). Catalysed by glucose-6-phosphate isomerase: MicB006_2650, MicB006_3320; glucose/mannose-6-phosphate isomerase: MicB006_1040.
- D-Glucose 1-phosphate <=> ADP-glucose. ATP + D-Glucose 1-phosphate <=> Diphosphate + ADP-glucose (R00948, EC 2.7.7.27). Catalysed by glucose-1-phosphate adenylyltransferase: MicB006_5175.
- 1,4-beta-D-Xylan => D-Xylose. D-Xylose + 1,4-beta-D-Xylan <=> 1,4-beta-D-Xylan + H2O (R01433, EC 3.2.1.37). Catalysed by xylan 1,4-beta-xylosidase: MicB006_2985, MicB006_2997.
- Arabinan => L-Arabinose. Arabinan + H2O <=> Arabinan + L-Arabinose (R01762, EC 3.2.1.55). Catalysed by alpha-L-arabinofuranosidase: MicB006_4636, MicB006_2989; arabinoxylan arabinofuranohydrolase: MicB006_4975; non-reducing end alpha-L-arabinofuranosidase: MicB006_2768.
- D-Fructose => D-Fructose 6-phosphate. ATP + D-Fructose <=> ADP + D-Fructose 6-phosphate (R00760, EC 2.7.1.4). Catalysed by fructokinase: MicB006_3248.

Other genes on the map
- MicB006_5156: 2,3,4,5-tetrahydropyridine-2,6-dicarboxylate N-acetyltransferase [K13018; EC 2.3.1.201]
- MicB006_0084: CDP-tyvelose epimerase [K12454; EC 5.1.3.10]

The pathway described above: Amino sugar and nucleotide sugar metabolism - Micromonospora sp. B006
KEGG pathway micb00520
Class: Metabolism > Glycan biosynthesis and metabolism

Modules complete in this genome
- UDP-Glc biosynthesis, Glc => UDP-Glc (M00549)
- UDP-Gal biosynthesis, Gal => UDP-Gal (M00554)
- UDP-GlcNAc biosynthesis, prokaryotes, Fru-6P => UDP-GlcNAc (M00909)
- UDP-MurNAc biosynthesis, Fru-6P => UDP-MurNAc (M00995)
- GDP-Man biosynthesis, Fru-6P => GDP-Man (M01000)
